Cardiolipin Biosynthesis CL(i-13:0/i-18:0/i-19:0/a-17:0) (SMP0059089, PW060026)

Organism: Homo sapiens
Category: Disease

Summary:
Cardiolipin (CL) is an important component of the inner mitochondrial membrane where it constitutes about 20% of the total lipid composition. It is essential for the optimal function of numerous enzymes that are involved in mitochondrial energy metabolism. (Wikipedia) Cardiolipin biosynthesis occurs mainly in the mitochondria, but there also exists an alternative synthesis route for CDP-diacylglycerol that takes place in the endoplasmic reticulum. This second route may supplement this pathway. All membrane-localized enzymes are coloured dark green in the image. First, dihydroxyacetone phosphate (or glycerone phosphate) from glycolysis is used by the cytosolic enzyme glycerol-3-phosphate dehydrogenase [NAD(+)] to synthesize sn-glycerol 3-phosphate. Second, the mitochondrial outer membrane enzyme glycerol-3-phosphate acyltransferase esterifies an acyl-group to the sn-1 position of sn-glycerol 3-phosphate to form 1-acyl-sn-glycerol 3-phosphate (lysophosphatidic acid or LPA). Third, the enzyme 1-acyl-sn-glycerol-3-phosphate acyltransferase converts LPA into phosphatidic acid (PA or 1,2-diacyl-sn-glycerol 3-phosphate) by esterifying an acyl-group to the sn-2 position of the glycerol backbone. PA is then transferred to the inner mitochondrial membrane to continue cardiolipin synthesis. Fourth, magnesium-dependent phosphatidate cytidylyltransferase catalyzes the conversion of PA into CDP-diacylglycerol. Fifth, CDP-diacylglycerol--glycerol-3-phosphate 3-phosphatidyltransferase synthesizes phosphatidylglycerophosphate (PGP). Sixth, phosphatidylglycerophosphatase and protein-tyrosine phosphatase dephosphorylates PGP to form phosphatidylglycerol (PG). Last, cardiolipin synthase catalyzes the synthesis of cardiolipin by transferring a phosphatidyl group from a second CDP-diacylglycerol to PG. It requires a divalent metal cation cofactor. Newly synthesized cardiolipins undergo remodeling, a process carried out by the enzyme tafazzin. A mutated tafazzin gene disrupts this post-synthetic remodeling and causes Barth syndrome (BTHS), an X-linked human disease (PMID: 16973164). BTHS patients seem to lack acyl specificity and consequently, many potential cardiolipin species can exist (PMID: 16226238).

Proteins:
Phosphatidate cytidylyltransferase 2 (CDS2, O95674); Cardiolipin synthase (CRLS1, Q9UJA2); CDP-diacylglycerol--glycerol-3-phosphate 3-phosphatidyltransferase, mitochondrial (PGS1, Q32NB8); Glycerol-3-phosphate acyltransferase 1, mitochondrial (GPAM, Q9HCL2); Glycerol-3-phosphate dehydrogenase [NAD(+)], cytoplasmic (GPD1, P21695); Phosphatidylglycerophosphatase and protein-tyrosine phosphatase 1 (PTPMT1, Q8WUK0); 1-acyl-sn-glycerol-3-phosphate acyltransferase epsilon (AGPAT5, Q9NUQ2)

Metabolites:
CDP-DG(i-13:0/i-18:0); CDP-DG(i-19:0/a-17:0); CL(i-13:0/i-18:0/i-19:0/a-17:0); Coenzyme A; Cytidine monophosphate; Cytidine triphosphate; Dihydroxyacetone phosphate; Glycerol 3-phosphate; Hydrogen Ion; Isooctadecanoyl-CoA; Isotridecanoyl-CoA; LPA(i-13:0/0:0); NAD; NADH; PA(i-13:0/i-18:0); PG(i-13:0/i-18:0); PGP(i-13:0/i-18:0); Phosphate; Pyrophosphate; Water

Reactions:
1. NADH + Dihydroxyacetone phosphate + Hydrogen Ion => NAD + Glycerol 3-phosphate; catalyst: Glycerol-3-phosphate dehydrogenase [NAD(+)], cytoplasmic (GPD1)
2. Isotridecanoyl-CoA + Glycerol 3-phosphate => Coenzyme A + LPA(i-13:0/0:0); catalyst: Glycerol-3-phosphate acyltransferase 1, mitochondrial (GPAM)
3. LPA(i-13:0/0:0) + Isooctadecanoyl-CoA => Coenzyme A + PA(i-13:0/i-18:0); catalyst: 1-acyl-sn-glycerol-3-phosphate acyltransferase epsilon (AGPAT5)
4. Cytidine triphosphate + PA(i-13:0/i-18:0) => CDP-DG(i-13:0/i-18:0) + Pyrophosphate; catalyst: Phosphatidate cytidylyltransferase 2 (CDS2); EC 2.7.7.41
5. CDP-DG(i-13:0/i-18:0) + Glycerol 3-phosphate => Cytidine monophosphate + PGP(i-13:0/i-18:0); catalyst: CDP-diacylglycerol--glycerol-3-phosphate 3-phosphatidyltransferase, mitochondrial (PGS1); EC 2.7.8.5
6. PGP(i-13:0/i-18:0) + Water => PG(i-13:0/i-18:0) + Phosphate; catalyst: Phosphatidylglycerophosphatase and protein-tyrosine phosphatase 1 (PTPMT1)
7. PG(i-13:0/i-18:0) + CDP-DG(i-19:0/a-17:0) => Cytidine monophosphate + CL(i-13:0/i-18:0/i-19:0/a-17:0); catalyst: Cardiolipin synthase (CRLS1)

Linked pathways:
Glycolysis via Dihydroxyacetone phosphate

References:
PMID 16678169, PMID 21173190, PMID 22409430, PMID 18238778, PMID 16460752, PMID 24549054, PMID 7772607, PMID 14702039, PMID 17974005